Folate metabolism in Capnocytophaga sp oral taxon 336 str F0502
Subsystem of AGORA2 Capnocytophaga sp oral taxon 336 str F0502, a genome-scale metabolic model of Capnocytophaga sp oral taxon 336 str F0502, version 2.01. It holds 21 reactions and 12 genes.

- chorismate + L-glutamine → 4-amino-4-deoxychorismate + L-glutamate in the cytosol. 4-amino-4-deoxychorismate synthase (EC 2.6.1.85), no gene assigned.
- 4-amino-4-deoxychorismate → 4-Aminobenzoate + H+ + Pyruvate in the cytosol. 4-aminobenzoate synthase (EC 4.1.3.38), encoded by HMPREF1528_RS00055.
- 2-Amino-4-hydroxy-6-hydroxymethyl-7,8-dihydropteridine + 4-Aminobenzoate → Dihydropteroate + H2O in the cytosol. dihydropteroate synthase (EC 2.5.1.15), encoded by HMPREF1528_RS08485.
- ATP + Dihydropteroate + L-glutamate → ADP + 7,8-Dihydrofolate + H+ + phosphate in the cytosol. dihydrofolate synthase (EC 6.3.2.12), encoded by HMPREF1528_RS09190 and HMPREF1528_RS09190.
- 7,8-Dihydrofolate + NADP+ ⇌ Folate + NADPH in the cytosol. dihydrofolate reductase (EC 1.5.1.3), encoded by HMPREF1528_RS11430.
- 7,8-Dihydrofolate + H+ + NADPH ⇌ NADP+ + 5,6,7,8-Tetrahydrofolate in the cytosol. Dihydrofolate Reductase (EC 1.5.1.3), encoded by HMPREF1528_RS11430.
- ATP + L-glutamate + 5,6,7,8-Tetrahydrofolate → ADP + H+ + phosphate + Tetrahydrofolyl-[Glu](2) in the cytosol. TetrahydrofolateL-glutamate gamma-ligase (ADP-forming) (EC 6.3.2.17), encoded by HMPREF1528_RS09190 and HMPREF1528_RS09190.
- ATP + Formate + 5,6,7,8-Tetrahydrofolate → 10-Formyltetrahydrofolate + ADP + phosphate in the cytosol. Formate-Tetrahydrofolate Ligase (EC 6.3.2.17), encoded by HMPREF1528_RS11195.
- 10-Formyltetrahydrofolate + ATP + 4 L-glutamate → 10-formyltetrahydrofolate-[Glu](5) + ADP + 3 H2O + H+ + phosphate in the cytosol. Folylpolyglutamate Synthetase (10Fthf) (EC 6.3.2.17), encoded by HMPREF1528_RS09190 and HMPREF1528_RS09190.
- H2O + 5,10-Methenyltetrahydrofolate ⇌ 10-Formyltetrahydrofolate + H+ in the cytosol. Methenyltetrahydrofolate Cyclohydrolase (EC 3.5.4.9), encoded by HMPREF1528_RS11195 or (HMPREF1528_RS04035 and HMPREF1528_RS04035).
- 2-Amino-4-hydroxy-6-hydroxymethyl-7,8-dihydropteridine diphosphate + 4-Aminobenzoate → Dihydropteroate + Diphosphate in the cytosol. dihydropteroate synthase (EC 2.5.1.15), encoded by HMPREF1528_RS08485.
- 7,8-dihydroneopterin 3-triphosphate(4-) + 3 H2O → Dihydroneopterin + 2 H+ + 3 phosphate in the cytosol. alkaline phosphatase (Dihydroneopterin) (EC 3.1.3.1), encoded by HMPREF1528_RS10930.
- Dihydroneopterin → 2-Amino-4-hydroxy-6-hydroxymethyl-7,8-dihydropteridine + glycolaldehyde in the cytosol. dihydroneopterin aldolase (EC 4.1.2.25), encoded by HMPREF1528_RS02010.
- 2-Amino-4-hydroxy-6-hydroxymethyl-7,8-dihydropteridine + ATP → 2-Amino-4-hydroxy-6-hydroxymethyl-7,8-dihydropteridine diphosphate + AMP + H+ in the cytosol. 2-amino-4-hydroxy-6-hydroxymethyldihydropteridine diphosphokinase (EC 2.7.6.3), encoded by HMPREF1528_RS05415.
- 5-formyltetrahydrofolate(2-) + ATP → ADP + 5,10-Methenyltetrahydrofolate + phosphate in the cytosol. 5-Formethyltetrahydrofolate Cyclo-Ligase (EC 6.3.3.2), encoded by HMPREF1528_RS03955.
- 5,10-Methylenetetrahydrofolate + NADP+ ⇌ 5,10-Methenyltetrahydrofolate + NADPH in the cytosol. Methylenetetrahydrofolate Dehydrogenase (NADP) (EC 1.5.1.5), encoded by HMPREF1528_RS04035 and HMPREF1528_RS04035.
- 5-Methyltetrahydrofolate + NADP+ ⇌ 2 H+ + 5,10-Methylenetetrahydrofolate + NADPH in the cytosol. methylenetetrahydrofolate reductase NADPH2 (EC 1.5.1.20), encoded by HMPREF1528_RS10995.
- GTP + H2O → Formamidopyrimidine nucleoside triphosphate in the cytosol. GTP 7, 8-8, 9-Dihydrolase (EC 3.5.4.16), encoded by HMPREF1528_RS07520.
- Formamidopyrimidine nucleoside triphosphate + H2O → 2,5-Diaminopyrimidine nucleoside triphosphate + Formate + H+ in the cytosol. Formamidopyrimidine Nucleoside Triphosphate 7, 8-8, 9-Dihydrolase (EC 3.5.4.16), encoded by HMPREF1528_RS07520.
- 2,5-Diaminopyrimidine nucleoside triphosphate → 2,5-Diamino-6-(5-triphosphoryl-3,4-trihydroxy-2-oxopentyl)- amino-4-oxopyrimidine in the cytosol. GTP 7, 8-8, 9-Dihydrolase (EC 3.5.4.16), encoded by HMPREF1528_RS07520.
- 7,8-dihydroneopterin 3-triphosphate(4-) + H2O → 2,5-Diamino-6-(5-triphosphoryl-3,4-trihydroxy-2-oxopentyl)- amino-4-oxopyrimidine in the cytosol. 2-Amino-4-Hydroxy-6- (Erythro-1, 2, 3-Trihydroxypropyl) Dihydropteridine Triphosphate 7, 8-8, 9-Dihydrolase (EC 3.5.4.16), encoded by HMPREF1528_RS07520.

Genes: HMPREF1528_RS00055, HMPREF1528_RS10930, HMPREF1528_RS11430, HMPREF1528_RS09190, HMPREF1528_RS02010, HMPREF1528_RS08485, HMPREF1528_RS03955, HMPREF1528_RS11195, HMPREF1528_RS05415, HMPREF1528_RS10995, HMPREF1528_RS04035, HMPREF1528_RS07520